Methane metabolism in [Clostridium] asparagiforme DSM 15981
Subsystem of Clostridium asparagiforme DSM 15981 (cgj-tang/MAMBO_MCMC_run), a genome-scale metabolic model of [Clostridium] asparagiforme DSM 15981. It holds 3 reactions and 6 genes.
The model file names no subsystems; reactions are grouped by the subsystem or pathway that their identifiers have in BiGG, VMH, KEGG or MetaCyc, so a group may be only a fragment of its pathway.

1. 6-phospho-3-hexuloisomerase, EC 5.3.1.27
   D-arabino-6-Phospho-hex-3-ulose <=> D-Fructose 6-phosphate  (cytosol)
   Genes: 0000000.0.peg.3680 [g24]

2. Coenzyme B:coenzyme M:methanophenazine oxidoreductase, EC 1.8.98.1
   CoM-S-S-CoB + Dihydromethanophenazine <=> Coenzyme B + Coenzyme M + Methanophenazine  (cytosol)
   Genes: 0000000.0.peg.1034 [g323] and 0000000.0.peg.1035 [g324] and 0000000.0.peg.1036 [g325]

3. formate dehydrogenase, EC 1.2.1.2
   Formate + Nicotinamide adenine dinucleotide => carbon dioxide + Nicotinamide adenine dinucleotide - reduced  (cytosol)
   Genes: 0000000.0.peg.4017 [g502] or 0000000.0.peg.985 [g503]